One subsystem of Gut microbiome atlas model msp_0654, a genome-scale metabolic model of Firmicutes bacterium CAG:103 (metagenomic species pangenome msp_0654): 20 reactions.
The model file names no subsystems; reactions are grouped by the subsystem or pathway that their identifiers have in BiGG, VMH, KEGG or MetaCyc, so a group may be only a fragment of its pathway.

reaction | equation | compartment | EC | gene rule | PMID
L-Arginine carboxy-lyase | L-Arginine + H+ => CO2 + Agmatine | cytosol | 4.1.1.19 | - | -
Agmatine iminohydrolase | H2O + Agmatine => NH3 + N-Carbamoylputrescine | cytosol | 3.5.3.12 | - | -
N-Carbamoylputrescine amidohydrolase | H2O + 2 H+ + N-Carbamoylputrescine => CO2 + NH3 + Putrescine | cytosol | 3.5.1.53 | - | -
Acetyl-CoA:alkane-alpha,omega-diamine N-acetyltransferase | Acetyl-CoA + Putrescine => CoA + H+ + N-Acetylputrescine | cytosol | 2.3.1.57 | - | -
N2-Acetyl-L-ornithine amidohydrolase | H2O + N-Acetylornithine => Acetate + Ornithine | cytosol | 3.5.1.14, 3.5.1.16 | - | -
Carbamoyl-phosphate:L-ornithine carbamoyltransferase | Ornithine + Carbamoylphosphate => Phosphate + 2 H+ + Citrulline | cytosol | 2.1.3.3 | - | -
L-Arginine,NADPH:oxygen oxidoreductase (nitric-oxide-forming) | 3 NADPH + 4 O2 + 2 L-Arginine + 3 H+ <=> 4 H2O + 3 NADP + 2 Citrulline + 2 NO | cytosol | 1.14.13.39 | - | -
N2-Acetyl-L-ornithine:L-glutamate N-acetyltransferase | L-Glutamate + N-Acetylornithine <=> Ornithine + N-Acetyl-L-glutamate | cytosol | 2.3.1.35 | - | -
ATP:N-acetyl-L-glutamate 5-phosphotransferase | ATP + H+ + N-Acetyl-L-glutamate <=> ADP + n-acetylglutamyl-phosphate | cytosol | 2.7.2.8 | - | -
N-Acetyl-L-glutamate-5-semialdehyde:NADP+ 5-oxidoreductase | NADP + Phosphate + 2-Acetamido-5-oxopentanoate <=> NADPH + n-acetylglutamyl-phosphate | cytosol | 1.2.1.38 | - | -
L-Proline:NAD+ 5-oxidoreductase | NAD + L-Proline <=> NADH + H+ + 1-Pyrroline-5-carboxylate | cytosol | 1.5.1.2 | - | -
L-Proline:NADP+ 5-oxidoreductase | NADP + L-Proline <=> NADPH + H+ + 1-Pyrroline-5-carboxylate | cytosol | 1.5.1.2 | - | -
N2-Acetyl-L-ornithine:2-oxoglutarate aminotransferase | 2-Oxoglutarate + N-Acetylornithine <=> L-Glutamate + 2-Acetamido-5-oxopentanoate | cytosol | 2.6.1.11 | - | -
ATP:L-glutamate 5-phosphotransferase | ATP + L-Glutamate + H+ <=> ADP + L-Glutamyl 5-phosphate | cytosol | 2.7.2.11 | - | -
L-Glutamate-5-semialdehyde:NADP+ 5-oxidoreductase (phosphorylationg) | NADP + Phosphate + L-Glutamate5-semialdehyde <=> NADPH + L-Glutamyl 5-phosphate | cytosol | 1.2.1.41 | - | -
Acetyl-CoA:L-glutamate N-acetyltransferase | Acetyl-CoA + L-Glutamate => CoA + H+ + N-Acetyl-L-glutamate | cytosol | 2.3.1.1 | - | -
4-(Glutamylamino)butanoate amidohydrolase | H2O + gamma-Glutamyl-GABA <=> L-Glutamate + GABA | cytosol | 3.5.1.94 | - | -
4-Guanidinobutanamide amidohydrolase | H2O + 4-Guanidinobutanamide => NH3 + 4-Guanidinobutanoate | cytosol | 3.5.1.4 | - | -
trans-4-Hydroxy-L-proline:NAD+ 5-oxidoreductase | NAD + trans-4-Hydroxy-L-proline <=> NADH + H+ + 3-Hydroxy-L-1-pyrroline-5-carboxylate | cytosol | 1.5.1.2, 1.5.1.12 | - | -
trans-4-Hydroxy-L-proline:NADP+ 5-oxidoreductase | NADP + trans-4-Hydroxy-L-proline <=> NADPH + H+ + 3-Hydroxy-L-1-pyrroline-5-carboxylate | cytosol | 1.5.1.2, 1.5.1.12 | - | -

Subsystem: Arginine and proline metabolism